NT5037 (franciscozorrilla/melanie_screen_GEMs): Cell Envelope Biosynthesis
Organism: an organism or community that the file does not name
120 reactions and 48 genes.
The model file names no subsystems; reactions are grouped by the subsystem or pathway that their identifiers have in BiGG, VMH, KEGG or MetaCyc, so a group may be only a fragment of its pathway.

1. 3-oxoacyl-[acyl-carrier-protein] reductase (n-C4:0), EC 1.1.1.100
   Acetoacetyl-ACP + H+ + Nicotinamide adenine dinucleotide phosphate - reduced <=> (3R)-3-Hydroxyacyl-[acyl-carrier protein] + Nicotinamide adenine dinucleotide phosphate  (cytosol)
   Genes: NC_014376_1_35 or NC_014376_1_609

2. 3-hydroxyacyl-[acyl-carrier-protein] dehydratase (n-C4:0), EC 4.2.1.58
   (3R)-3-Hydroxyacyl-[acyl-carrier protein] => But-2-enoyl-[acyl-carrier protein] + H2O  (cytosol)
   Genes: NC_014376_1_38

3. Enoyl-[acyl-carrier-protein] reductase (NADH) (n-C4:0), EC 2.3.1.-
   But-2-enoyl-[acyl-carrier protein] + H+ + Nicotinamide adenine dinucleotide - reduced => Butyryl-ACP (n-C4:0ACP) + Nicotinamide adenine dinucleotide  (cytosol)
   Genes: NC_014376_1_33

4. 3-oxoacyl-[acyl-carrier-protein] synthase (n-C6:0), EC 2.3.1.86
   Butyryl-ACP (n-C4:0ACP) + H+ + Malonyl-[acyl-carrier protein] => 3-Oxohexanoyl-[acyl-carrier protein] + Acyl carrier protein + CO2  (cytosol)
   Genes: NC_014376_1_31 or NC_014376_1_36

5. 3-oxoacyl-[acyl-carrier-protein] reductase (n-C6:0), EC 2.3.1.86
   3-Oxohexanoyl-[acyl-carrier protein] + H+ + Nicotinamide adenine dinucleotide phosphate - reduced <=> (R)-3-Hydroxyhexanoyl-[acyl-carrier protein] + Nicotinamide adenine dinucleotide phosphate  (cytosol)
   Genes: NC_014376_1_35 or NC_014376_1_609

6. 3-hydroxyacyl-[acyl-carrier-protein] dehydratase (n-C6:0), EC 4.2.1.59
   (R)-3-Hydroxyhexanoyl-[acyl-carrier protein] => H2O + Trans-Hex-2-enoyl-[acyl-carrier protein]  (cytosol)
   Genes: NC_014376_1_38

7. Enoyl-[acyl-carrier-protein] reductase (NADH) (n-C6:0), EC 2.3.1.-
   H+ + Nicotinamide adenine dinucleotide - reduced + Trans-Hex-2-enoyl-[acyl-carrier protein] => Hexanoyl-ACP (n-C6:0ACP) + Nicotinamide adenine dinucleotide  (cytosol)
   Genes: NC_014376_1_33

8. 3-oxoacyl-[acyl-carrier-protein] synthase (n-C8:0), EC 2.3.1.86
   H+ + Hexanoyl-ACP (n-C6:0ACP) + Malonyl-[acyl-carrier protein] => 3-Oxooctanoyl-[acyl-carrier protein] + Acyl carrier protein + CO2  (cytosol)
   Genes: NC_014376_1_31 or NC_014376_1_36

9. 3-oxoacyl-[acyl-carrier-protein] reductase (n-C8:0), EC 2.3.1.86
   3-Oxooctanoyl-[acyl-carrier protein] + H+ + Nicotinamide adenine dinucleotide phosphate - reduced <=> (R)-3-Hydroxyoctanoyl-[acyl-carrier protein] + Nicotinamide adenine dinucleotide phosphate  (cytosol)
   Genes: NC_014376_1_35 or NC_014376_1_609

10. 3-hydroxyacyl-[acyl-carrier-protein] dehydratase (n-C8:0), EC 4.2.1.59
   (R)-3-Hydroxyoctanoyl-[acyl-carrier protein] => H2O + Trans-Oct-2-enoyl-[acyl-carrier protein]  (cytosol)
   Genes: NC_014376_1_38

11. Enoyl-[acyl-carrier-protein] reductase (NADH) (n-C8:0), EC 2.3.1.-
   H+ + Nicotinamide adenine dinucleotide - reduced + Trans-Oct-2-enoyl-[acyl-carrier protein] => Nicotinamide adenine dinucleotide + Octanoyl-ACP (n-C8:0ACP)  (cytosol)
   Genes: NC_014376_1_33

12. 3-oxoacyl-[acyl-carrier-protein] synthase (n-C10:0), EC 2.3.1.86
   H+ + Malonyl-[acyl-carrier protein] + Octanoyl-ACP (n-C8:0ACP) => 3-Oxodecanoyl-[acyl-carrier protein] + Acyl carrier protein + CO2  (cytosol)
   Genes: NC_014376_1_31 or NC_014376_1_36

13. 3-oxoacyl-[acyl-carrier-protein] reductase (n-C10:0), EC 2.3.1.86
   3-Oxodecanoyl-[acyl-carrier protein] + H+ + Nicotinamide adenine dinucleotide phosphate - reduced <=> (R)-3-Hydroxydecanoyl-[acyl-carrier protein] + Nicotinamide adenine dinucleotide phosphate  (cytosol)
   Genes: NC_014376_1_35 or NC_014376_1_609

14. 3-hydroxyacyl-[acyl-carrier-protein] dehydratase (n-C10:0), EC 4.2.1.59
   (R)-3-Hydroxydecanoyl-[acyl-carrier protein] => H2O + Trans-Dec-2-enoyl-[acyl-carrier protein]  (cytosol)
   Genes: NC_014376_1_38

15. Enoyl-[acyl-carrier-protein] reductase (NADH) (n-C10:0), EC 2.3.1.-
   H+ + Nicotinamide adenine dinucleotide - reduced + Trans-Dec-2-enoyl-[acyl-carrier protein] => Decanoyl-ACP (n-C10:0ACP) + Nicotinamide adenine dinucleotide  (cytosol)
   Genes: NC_014376_1_33

16. 3-oxoacyl-[acyl-carrier-protein] synthase (n-C12:0), EC 2.3.1.86
   Decanoyl-ACP (n-C10:0ACP) + H+ + Malonyl-[acyl-carrier protein] => 3-Oxododecanoyl-[acyl-carrier protein] + Acyl carrier protein + CO2  (cytosol)
   Genes: NC_014376_1_31 or NC_014376_1_36

17. 3-oxoacyl-[acyl-carrier-protein] reductase (n-C12:0), EC 2.3.1.86
   3-Oxododecanoyl-[acyl-carrier protein] + H+ + Nicotinamide adenine dinucleotide phosphate - reduced <=> (R)-3-Hydroxydodecanoyl-[acyl-carrier protein] + Nicotinamide adenine dinucleotide phosphate  (cytosol)
   Genes: NC_014376_1_35 or NC_014376_1_609

18. 3-hydroxyacyl-[acyl-carrier-protein] dehydratase (n-C12:0), EC 4.2.1.59
   (R)-3-Hydroxydodecanoyl-[acyl-carrier protein] => H2O + Trans-Dodec-2-enoyl-[acyl-carrier protein]  (cytosol)
   Genes: NC_014376_1_38

19. Enoyl-[acyl-carrier-protein] reductase (NADH) (n-C12:0), EC 2.3.1.-
   H+ + Nicotinamide adenine dinucleotide - reduced + Trans-Dodec-2-enoyl-[acyl-carrier protein] => Dodecanoyl-ACP (n-C12:0ACP) + Nicotinamide adenine dinucleotide  (cytosol)
   Genes: NC_014376_1_33

20. 3-oxoacyl-[acyl-carrier-protein] synthase (n-C14:0), EC 2.3.1.86
   Dodecanoyl-ACP (n-C12:0ACP) + H+ + Malonyl-[acyl-carrier protein] => 3-Oxotetradecanoyl-[acyl-carrier protein] + Acyl carrier protein + CO2  (cytosol)
   Genes: NC_014376_1_31 or NC_014376_1_36

21. 3-oxoacyl-[acyl-carrier-protein] reductase (n-C14:0), EC 2.3.1.86
   3-Oxotetradecanoyl-[acyl-carrier protein] + H+ + Nicotinamide adenine dinucleotide phosphate - reduced <=> (R)-3-Hydroxytetradecanoyl-[acyl-carrier protein] + Nicotinamide adenine dinucleotide phosphate  (cytosol)
   Genes: NC_014376_1_35 or NC_014376_1_609

22. 3-hydroxyacyl-[acyl-carrier-protein] dehydratase (n-C14:0), EC 4.2.1.59
   (R)-3-Hydroxytetradecanoyl-[acyl-carrier protein] => H2O + Trans-Tetradec-2-enoyl-[acyl-carrier protein]  (cytosol)
   Genes: NC_014376_1_38

23. Enoyl-[acyl-carrier-protein] reductase (NADH) (n-C14:0), EC 2.3.1.-
   H+ + Nicotinamide adenine dinucleotide - reduced + Trans-Tetradec-2-enoyl-[acyl-carrier protein] => Myristoyl-ACP (n-C14:0ACP) + Nicotinamide adenine dinucleotide  (cytosol)
   Genes: NC_014376_1_33

24. 3-oxoacyl-[acyl-carrier-protein] synthase (n-C16:0), EC 2.3.1.86
   H+ + Malonyl-[acyl-carrier protein] + Myristoyl-ACP (n-C14:0ACP) => 3-Oxohexadecanoyl-[acyl-carrier protein] + Acyl carrier protein + CO2  (cytosol)
   Genes: NC_014376_1_31 or NC_014376_1_36

25. 3-oxoacyl-[acyl-carrier-protein] reductase (n-C16:0), EC 2.3.1.86
   3-Oxohexadecanoyl-[acyl-carrier protein] + H+ + Nicotinamide adenine dinucleotide phosphate - reduced <=> R-3-hydroxypalmitoyl-[acyl-carrier protein] + Nicotinamide adenine dinucleotide phosphate  (cytosol)
   Genes: NC_014376_1_35 or NC_014376_1_609

26. 3-hydroxyacyl-[acyl-carrier-protein] dehydratase (n-C16:0), EC 4.2.1.59
   R-3-hydroxypalmitoyl-[acyl-carrier protein] => H2O + Trans-Hexadec-2-enoyl-[acyl-carrier protein]  (cytosol)
   Genes: NC_014376_1_38

27. Enoyl-[acyl-carrier-protein] reductase (NADH) (n-C16:0), EC 1.3.1.9
   H+ + Nicotinamide adenine dinucleotide - reduced + Trans-Hexadec-2-enoyl-[acyl-carrier protein] => Nicotinamide adenine dinucleotide + Palmitoyl-ACP (n-C16:0ACP)  (cytosol)
   Genes: NC_014376_1_33

28. 3-oxoacyl-[acyl-carrier-protein] synthase (n-C18:0), EC 2.3.1.41
   H+ + Malonyl-[acyl-carrier protein] + Palmitoyl-ACP (n-C16:0ACP) => 3-Oxooctadecanoyl-[acyl-carrier protein] + Acyl carrier protein + CO2  (cytosol)
   Genes: NC_014376_1_31 or NC_014376_1_36

29. 3-oxoacyl-[acyl-carrier-protein] reductase (n-C18:0), EC 1.1.1.100
   3-Oxooctadecanoyl-[acyl-carrier protein] + H+ + Nicotinamide adenine dinucleotide phosphate - reduced <=> (R)-3-Hydroxyoctadecanoyl-[acyl-carrier protein] + Nicotinamide adenine dinucleotide phosphate  (cytosol)
   Genes: NC_014376_1_35 or NC_014376_1_609

30. 3-hydroxyacyl-[acyl-carrier-protein] dehydratase (n-C18:0), EC 4.2.1.61
   (R)-3-Hydroxyoctadecanoyl-[acyl-carrier protein] => H2O + Trans-octadec-2-enoyl-[acyl-carrier protein]  (cytosol)
   Genes: NC_014376_1_38

31. Enoyl-[acyl-carrier-protein] reductase (NADH) (n-C18:0), EC 1.3.1.9
   H+ + Nicotinamide adenine dinucleotide - reduced + Trans-octadec-2-enoyl-[acyl-carrier protein] => Nicotinamide adenine dinucleotide + Octadecanoyl-ACP (n-C18:0ACP)  (cytosol)
   Genes: NC_014376_1_33

32. Acyl-[acyl-carrier-protein] synthetase (n-C14:0), EC 6.2.1.20
   Acyl carrier protein + ATP + Tetradecanoate (n-C14:0) => AMP + Myristoyl-ACP (n-C14:0ACP) + Diphosphate  (cytosol)
   Genes: NC_014376_1_32

33. Acyl-[acyl-carrier-protein] synthetase  (n-C14:1), EC 6.2.1.20
   Acyl carrier protein + ATP + Tetradecenoate (n-C14:1) => AMP + Diphosphate + Cis-tetradec-7-enoyl-[acyl-carrier protein] (n-C14:1)  (cytosol)
   Genes: NC_014376_1_32

34. 3-oxoacyl-[acyl-carrier-protein] synthase (n-C16:1), EC 2.3.1.41
   H+ + Malonyl-[acyl-carrier protein] + Cis-tetradec-7-enoyl-[acyl-carrier protein] (n-C14:1) => 3-oxo-cis-palm-9-eoyl-[acyl-carrier protein] + Acyl carrier protein + CO2  (cytosol)
   Genes: NC_014376_1_31 or NC_014376_1_36

35. 3-oxoacyl-[acyl-carrier-protein] reductase (n-C16:1), EC 1.1.1.100
   3-oxo-cis-palm-9-eoyl-[acyl-carrier protein] + H+ + Nicotinamide adenine dinucleotide phosphate - reduced => (R)-3-hydroxy-cis-palm-9-eoyl-[acyl-carrier protein] + Nicotinamide adenine dinucleotide phosphate  (cytosol)
   Genes: NC_014376_1_35 or NC_014376_1_609

36. 3-hydroxyacyl-[acyl-carrier-protein] dehydratase (n-C16:1), EC 4.2.1.61
   (R)-3-hydroxy-cis-palm-9-eoyl-[acyl-carrier protein] => H2O + Trans-3-cis-9-palmitoleoyl-[acyl-carrier protein]  (cytosol)
   Genes: NC_014376_1_38

37. Enoyl-[acyl-carrier-protein] reductase (NADH) (n-C16:1), EC 1.3.1.9
   H+ + Nicotinamide adenine dinucleotide - reduced + Trans-3-cis-9-palmitoleoyl-[acyl-carrier protein] => Cis-hexadec-9-enoyl-[acyl-carrier protein] (n-C16:1) + Nicotinamide adenine dinucleotide  (cytosol)
   Genes: NC_014376_1_33

38. 3-oxoacyl-[acyl-carrier-protein] synthase (n-C18:1), EC 2.3.1.179
   H+ + Cis-hexadec-9-enoyl-[acyl-carrier protein] (n-C16:1) + Malonyl-[acyl-carrier protein] => 3-oxo-cis-vacc-11-enoyl-[acyl-carrier protein] + Acyl carrier protein + CO2  (cytosol)
   Genes: NC_014376_1_31 or NC_014376_1_36

39. 3-oxoacyl-[acyl-carrier-protein] reductase (n-C18:1), EC 1.1.1.100
   3-oxo-cis-vacc-11-enoyl-[acyl-carrier protein] + H+ + Nicotinamide adenine dinucleotide phosphate - reduced => (R)-3-hydroxy-cis-vacc-11-enoyl-[acyl-carrier protein] + Nicotinamide adenine dinucleotide phosphate  (cytosol)
   Genes: NC_014376_1_35 or NC_014376_1_609

40. 3-hydroxyacyl-[acyl-carrier-protein] dehydratase (n-C18:1), EC 4.2.1.61
   (R)-3-hydroxy-cis-vacc-11-enoyl-[acyl-carrier protein] => H2O + Trans-3-cis-11-vacceoyl-[acyl-carrier protein]  (cytosol)
   Genes: NC_014376_1_38

41. Enoyl-[acyl-carrier-protein] reductase (NADH) (n-C18:1), EC 1.3.1.9
   H+ + Nicotinamide adenine dinucleotide - reduced + Trans-3-cis-11-vacceoyl-[acyl-carrier protein] => Nicotinamide adenine dinucleotide + Cis-octadec-11-enoyl-[acyl-carrier protein] (n-C18:1)  (cytosol)
   Genes: NC_014376_1_33

42. Acyl-[acyl-carrier-protein] synthetase  (n-C16:0), EC 6.2.1.20
   Acyl carrier protein + ATP + Hexadecanoate (n-C16:0) => AMP + Palmitoyl-ACP (n-C16:0ACP) + Diphosphate  (cytosol)
   Genes: NC_014376_1_32

43. Acyl-[acyl-carrier-protein] synthetase  (n-C16:1)
   Acyl carrier protein + ATP + Hexadecenoate (n-C16:1) => AMP + Cis-hexadec-9-enoyl-[acyl-carrier protein] (n-C16:1) + Diphosphate  (cytosol)
   Genes: NC_014376_1_32

44. Acyl-[acyl-carrier-protein] synthetase  (n-C18:1)
   Acyl carrier protein + ATP + Octadecenoate (n-C18:1) => AMP + Cis-octadec-11-enoyl-[acyl-carrier protein] (n-C18:1) + Diphosphate  (cytosol)
   Genes: NC_014376_1_32

45. Acyl-[acyl-carrier-protein] synthetase  (n-C18:0), EC 6.2.1.20
   Acyl carrier protein + ATP + Octadecanoate (n-C18:0) => AMP + Octadecanoyl-ACP (n-C18:0ACP) + Diphosphate  (cytosol)
   Genes: NC_014376_1_32

46. Acyl-[acyl-carrier-protein] synthetase  (n-C12:0), EC 6.2.1.
   Acyl carrier protein + ATP + Dodecanoate (n-C12:0) => AMP + Dodecanoyl-ACP (n-C12:0ACP) + Diphosphate  (cytosol)
   Genes: NC_014376_1_32

47. Acyl-[acyl-carrier-protein] synthetase  (n-C10:0), EC 6.2.1.20
   Acyl carrier protein + ATP + Decanoate (n-C10:0) => AMP + Decanoyl-ACP (n-C10:0ACP) + Diphosphate  (cytosol)
   Genes: NC_014376_1_32

48. Acyl-[acyl-carrier-protein] synthetase  (n-C8:0), EC 6.2.1.
   Acyl carrier protein + ATP + Octanoate (n-C8:0) => AMP + Octanoyl-ACP (n-C8:0ACP) + Diphosphate  (cytosol)
   Genes: NC_014376_1_32

49. Fatty-acyl-ACP hydrolase, EC 3.1.2.21
   H2O + Octanoyl-ACP (n-C8:0ACP) => Acyl carrier protein + H+ + Octanoate (n-C8:0)  (cytosol)

50. Trans-2-decenoyl-ACP isomerase
   Trans-Dec-2-enoyl-[acyl-carrier protein] <=> Cis-dec-3-enoyl-[acyl-carrier protein] (n-C10:1)  (cytosol)

51. 3-oxoacyl-[acyl-carrier-protein] synthase (n-C12:1), EC 2.3.1.41
   Cis-dec-3-enoyl-[acyl-carrier protein] (n-C10:1) + H+ + Malonyl-[acyl-carrier protein] => 3-oxo-cis-dodec-5-enoyl-[acyl-carrier protein] + Acyl carrier protein + CO2  (cytosol)
   Genes: NC_014376_1_31 or NC_014376_1_36

52. 3-oxoacyl-[acyl-carrier-protein] reductase (n-C12:1), EC 1.1.1.100
   3-oxo-cis-dodec-5-enoyl-[acyl-carrier protein] + H+ + Nicotinamide adenine dinucleotide phosphate - reduced => (R)-3-hydroxy-cis-dodec-5-enoyl-[acyl-carrier protein] + Nicotinamide adenine dinucleotide phosphate  (cytosol)
   Genes: NC_014376_1_35 or NC_014376_1_609

53. 3-hydroxyacyl-[acyl-carrier-protein] dehydratase (n-C12:1), EC 4.2.1.61
   (R)-3-hydroxy-cis-dodec-5-enoyl-[acyl-carrier protein] => H2O + Trans-3-cis-5-dodecenoyl-[acyl-carrier protein]  (cytosol)
   Genes: NC_014376_1_38

54. Enoyl-[acyl-carrier-protein] reductase (NADH) (n-C12:1), EC 1.3.1.9
   H+ + Nicotinamide adenine dinucleotide - reduced + Trans-3-cis-5-dodecenoyl-[acyl-carrier protein] => Cis-dodec-5-enoyl-[acyl-carrier protein] (n-C12:1) + Nicotinamide adenine dinucleotide  (cytosol)
   Genes: NC_014376_1_33

55. 3-oxoacyl-[acyl-carrier-protein] synthase (n-C14:1), EC 2.3.1.41
   Cis-dodec-5-enoyl-[acyl-carrier protein] (n-C12:1) + H+ + Malonyl-[acyl-carrier protein] => 3-oxo-cis-myristol-7-eoyl-[acyl-carrier protein] + Acyl carrier protein + CO2  (cytosol)
   Genes: NC_014376_1_31 or NC_014376_1_36

56. 3-oxoacyl-[acyl-carrier-protein] reductase (n-C14:1), EC 1.1.1.100
   3-oxo-cis-myristol-7-eoyl-[acyl-carrier protein] + H+ + Nicotinamide adenine dinucleotide phosphate - reduced => (R)-3-hydroxy-cis-myristol-7-eoyl-[acyl-carrier protein] + Nicotinamide adenine dinucleotide phosphate  (cytosol)
   Genes: NC_014376_1_35 or NC_014376_1_609

57. 3-hydroxyacyl-[acyl-carrier-protein] dehydratase (n-C14:1), EC 4.2.1.61
   (R)-3-hydroxy-cis-myristol-7-eoyl-[acyl-carrier protein] => H2O + Trans-3-cis-7-myristoleoyl-[acyl-carrier protein]  (cytosol)
   Genes: NC_014376_1_38

58. Enoyl-[acyl-carrier-protein] reductase (NADH) (n-C14:1), EC 1.3.1.9
   H+ + Nicotinamide adenine dinucleotide - reduced + Trans-3-cis-7-myristoleoyl-[acyl-carrier protein] => Nicotinamide adenine dinucleotide + Cis-tetradec-7-enoyl-[acyl-carrier protein] (n-C14:1)  (cytosol)
   Genes: NC_014376_1_33

59. D-alanine-D-alanine ligase (reversible), EC 6.3.2.4
   2 D-Alanine + ATP <=> ADP + D-Alanyl-D-alanine + H+ + Phosphate  (cytosol)
   Genes: NC_014376_1_1250 or NC_014376_1_529

60. UDP-N-acetylmuramoyl-L-alanyl-D-glutamyl-meso-2,6-diaminopimeloyl-D-alanyl-D-alanine synthetase, EC 6.3.2.10
   D-Alanyl-D-alanine + ATP + UDP-N-acetylmuramoyl-L-alanyl-D-gamma-glutamyl-meso-2,6-diaminopimelate => ADP + H+ + Phosphate + UDP-N-acetylmuramoyl-L-alanyl-D-glutamyl-meso-2,6-diaminopimeloyl-D-alanyl-D-alanine  (cytosol)
   Genes: NC_014376_1_2108

61. Phospho-N-acetylmuramoyl-pentapeptide-transferase (meso-2,6-diaminopimelate), EC 2.7.8.13
   Undecaprenyl phosphate + UDP-N-acetylmuramoyl-L-alanyl-D-glutamyl-meso-2,6-diaminopimeloyl-D-alanyl-D-alanine => Undecaprenyl-diphospho-N-acetylmuramoyl-L-alanyl-D-glutamyl-meso-2,6-diaminopimeloyl-D-alanyl-D-alanine + UMP  (cytosol)
   Genes: NC_014376_1_2442

62. UDP-N-acetylglucosamine-N-acetylmuramyl-(pentapeptide)pyrophosphoryl-undecaprenol N-acetylglucosamine transferase, EC 2.4.1.227
   UDP-N-acetyl-D-glucosamine + Undecaprenyl-diphospho-N-acetylmuramoyl-L-alanyl-D-glutamyl-meso-2,6-diaminopimeloyl-D-alanyl-D-alanine => H+ + Undecaprenyl-diphospho-N-acetylmuramoyl-(N-acetylglucosamine)-L-ala-D-glu-meso-2,6-diaminopimeloyl-D-ala-D-ala + UDP  (cytosol)
   Genes: NC_014376_1_152

63. Ethanolamine ammonia-lyase, EC 4.3.1.7
   Ethanolamine => Acetaldehyde + Ammonium  (cytosol)
   Genes: NC_014376_1_1483 or NC_014376_1_1484 or (NC_014376_1_1483 and NC_014376_1_1484)

64. Fatty-acid-CoA ligase (decanoate transport via vectoral Co-A coupling)
   ATP [cytosol] + Coenzyme A [cytosol] + Decanoate (n-C10:0) [periplasm] + H+ [periplasm] => AMP [cytosol] + Decanoyl-CoA (n-C10:0CoA) [cytosol] + H+ [cytosol] + Diphosphate [cytosol]
   Genes: NC_014376_1_2968

65. Fatty-acid-CoA thioesterase (decanoate), EC 3.1.2.2
   Decanoyl-CoA (n-C10:0CoA) + H2O => Coenzyme A + Decanoate (n-C10:0) + H+  (cytosol)

66. Fatty-acid-CoA ligase (dodecanoate transport via vectoral Co-A coupling)
   ATP [cytosol] + Coenzyme A [cytosol] + Dodecanoate (n-C12:0) [periplasm] + H+ [periplasm] => AMP [cytosol] + Dodecanoyl-CoA (n-C12:0CoA) [cytosol] + H+ [cytosol] + Diphosphate [cytosol]
   Genes: NC_014376_1_2968

67. Fatty-acid-CoA ligase (tetradecanoate transport via vectoral Co-A coupling)
   ATP [cytosol] + Coenzyme A [cytosol] + H+ [periplasm] + Tetradecanoate (n-C14:0) [periplasm] => AMP [cytosol] + H+ [cytosol] + Diphosphate [cytosol] + Tetradecanoyl-CoA (n-C14:0CoA) [cytosol]
   Genes: NC_014376_1_2968

68. Fatty-acid-CoA thioesterase (tetradecanoate), EC 3.1.2.2
   H2O + Tetradecanoyl-CoA (n-C14:0CoA) => Coenzyme A + H+ + Tetradecanoate (n-C14:0)  (cytosol)

69. Fatty-acid-CoA ligase (tetradecenoate transport via vectoral Co-A coupling)
   ATP [cytosol] + Coenzyme A [cytosol] + H+ [periplasm] + Tetradecenoate (n-C14:1) [periplasm] => AMP [cytosol] + H+ [cytosol] + Diphosphate [cytosol] + Tetradecenoyl-CoA (n-C14:1CoA) [cytosol]
   Genes: NC_014376_1_2968

70. Fatty-acid-CoA thioesterase (tetradecenoate)
   H2O + Tetradecenoyl-CoA (n-C14:1CoA) => Coenzyme A + H+ + Tetradecenoate (n-C14:1)  (cytosol)

71. Fatty-acid-CoA ligase (hexadecanoate transport via vectoral Co-A coupling)
   ATP [cytosol] + Coenzyme A [cytosol] + H+ [periplasm] + Hexadecanoate (n-C16:0) [periplasm] => AMP [cytosol] + H+ [cytosol] + Palmitoyl-CoA (n-C16:0CoA) [cytosol] + Diphosphate [cytosol]
   Genes: NC_014376_1_2968

72. Fatty-acid-CoA thioesterase (hexadecanoate), EC 3.1.2.22
   H2O + Palmitoyl-CoA (n-C16:0CoA) => Coenzyme A + H+ + Hexadecanoate (n-C16:0)  (cytosol)

73. Fatty-acid-CoA ligase (hexadecenoate transport via vectoral Co-A coupling)
   ATP [cytosol] + Coenzyme A [cytosol] + H+ [periplasm] + Hexadecenoate (n-C16:1) [periplasm] => AMP [cytosol] + H+ [cytosol] + Hexadecenoyl-CoA (n-C16:1CoA) [cytosol] + Diphosphate [cytosol]
   Genes: NC_014376_1_2968

74. Fatty-acid-CoA thioesterase (hexadecenoate)
   H2O + Hexadecenoyl-CoA (n-C16:1CoA) => Coenzyme A + H+ + Hexadecenoate (n-C16:1)  (cytosol)

75. Fatty-acid-CoA ligase (octadecanoate transport via vectoral Co-A coupling)
   ATP [cytosol] + Coenzyme A [cytosol] + H+ [periplasm] + Octadecanoate (n-C18:0) [periplasm] => AMP [cytosol] + H+ [cytosol] + Diphosphate [cytosol] + Stearoyl-CoA (n-C18:0CoA) [cytosol]
   Genes: NC_014376_1_2968

76. Fatty-acid-CoA thioesterase (octadecanoate), EC 3.1.2.2
   H2O + Stearoyl-CoA (n-C18:0CoA) => Coenzyme A + H+ + Octadecanoate (n-C18:0)  (cytosol)

77. Fatty-acid-CoA ligase (octadecenoate transport via vectoral Co-A coupling)
   ATP [cytosol] + Coenzyme A [cytosol] + H+ [periplasm] + Octadecenoate (n-C18:1) [periplasm] => AMP [cytosol] + H+ [cytosol] + Octadecenoyl-CoA (n-C18:1CoA) [cytosol] + Diphosphate [cytosol]
   Genes: NC_014376_1_2968

78. Fatty-acid-CoA thioesterase (octadecenoate)
   H2O + Octadecenoyl-CoA (n-C18:1CoA) => Coenzyme A + H+ + Octadecenoate (n-C18:1)  (cytosol)

79. Fatty-acid-CoA ligase (hexanoate transport via vectoral Co-A coupling)
   ATP [cytosol] + Coenzyme A [cytosol] + H+ [periplasm] + Hexanoate (n-C6:0) [periplasm] => AMP [cytosol] + H+ [cytosol] + Hexanoyl-CoA (n-C6:0CoA) [cytosol] + Diphosphate [cytosol]
   Genes: NC_014376_1_2968

80. Fatty-acid-CoA thioesterase (hexanoate)
   H2O + Hexanoyl-CoA (n-C6:0CoA) => Coenzyme A + H+ + Hexanoate (n-C6:0)  (cytosol)

81. Glucosamine-1-phosphate N-acetyltransferase, EC 2.3.1.157
   Acetyl-CoA + D-Glucosamine 1-phosphate => N-Acetyl-D-glucosamine 1-phosphate + Coenzyme A + H+  (cytosol)
   Genes: NC_014376_1_1859 or NC_014376_1_207

82. UDP-N-acetylglucosamine diphosphorylase, EC 2.7.7.23
   N-Acetyl-D-glucosamine 1-phosphate + H+ + UTP => Diphosphate + UDP-N-acetyl-D-glucosamine  (cytosol)
   Genes: NC_014376_1_1859 or NC_014376_1_207

83. UDP-N-acetylglucosamine 1-carboxyvinyltransferase, EC 2.5.1.7
   Phosphoenolpyruvate + UDP-N-acetyl-D-glucosamine => Phosphate + UDP-N-acetyl-3-O-(1-carboxyvinyl)-D-glucosamine  (cytosol)
   Genes: NC_014376_1_2439 or NC_014376_1_3940

84. UDP-N-acetylenolpyruvoylglucosamine reductase, EC 1.3.1.98
   H+ + Nicotinamide adenine dinucleotide phosphate - reduced + UDP-N-acetyl-3-O-(1-carboxyvinyl)-D-glucosamine => Nicotinamide adenine dinucleotide phosphate + UDP-N-acetylmuramate  (cytosol)
   Genes: NC_014376_1_1083

85. UDP-N-acetylmuramoyl-L-alanine synthetase, EC 6.3.2.8
   L-Alanine + ATP + UDP-N-acetylmuramate => ADP + H+ + Phosphate + UDP-N-acetylmuramoyl-L-alanine  (cytosol)
   Genes: NC_014376_1_112

86. UDP-N-acetylmuramoyl-L-alanyl-D-glutamate synthetase, EC 6.3.2.9
   ATP + D-Glutamate + UDP-N-acetylmuramoyl-L-alanine => ADP + H+ + Phosphate + UDP-N-acetylmuramoyl-L-alanyl-D-glutamate  (cytosol)
   Genes: NC_014376_1_2441

87. UDP-N-acetylmuramoyl-L-alanyl-D-glutamyl-meso-2,6-diaminopimelate synthetase, EC 6.3.2.13
   Meso-2,6-Diaminoheptanedioate + ATP + UDP-N-acetylmuramoyl-L-alanyl-D-glutamate => ADP + H+ + Phosphate + UDP-N-acetylmuramoyl-L-alanyl-D-gamma-glutamyl-meso-2,6-diaminopimelate  (cytosol)
   Genes: NC_014376_1_2109

88. Alpha-D-glucose cytidylyltransferase, EC 2.7.7.33
   CTP + D-Glucose 1-phosphate + H+ <=> Diphosphate + CDP-glucose  (cytosol)
   Genes: NC_014376_1_494

89. CDP glucose 4 6 dehydratase, EC 4.2.1.45
   CDP-glucose => H2O + CDP-4-dehydro-6-deoxy-D-glucose  (cytosol)

90. CDP 4 dehydro 6 deoxyglucose reductase
   H+ + Nicotinamide adenine dinucleotide - reduced + CDP-4-dehydro-6-deoxy-D-glucose => H2O + Nicotinamide adenine dinucleotide + CDP-4-dehydro-3-6-dideoxy-D-glucose  (cytosol)

91. CDP abequose synthase
   H+ + Nicotinamide adenine dinucleotide - reduced + CDP-4-dehydro-3-6-dideoxy-D-glucose => Nicotinamide adenine dinucleotide + CDP-abequose  (cytosol)

92. Abequosyl transferase
   CDP-abequose + Undecaprenyl diphosphate galactose-rhamnose-mannose => CDP + H+ + Undecaprenyl diphosphate galactose-rhamnose-mannose-abequose  (cytosol)

93. O-antigen Acetyl-Transferase
   Acetyl-CoA + Undecaprenyl diphosphate galactose-rhamnose-mannose-abequose => Coenzyme A + Undecaprenyl diphosphate galactose-rhamnose-mannose-abequose-acetyl  (cytosol)

94. Glucose-1-phosphate thymidylyltransferase, EC 2.7.7.24
   DTTP + D-Glucose 1-phosphate + H+ => DTDPglucose + Diphosphate  (cytosol)
   Genes: NC_014376_1_400 or NC_014376_1_494 or NC_014376_1_542

95. DTDPglucose 4,6-dehydratase, EC 4.2.1.46
   DTDPglucose => DTDP-4-dehydro-6-deoxy-D-glucose + H2O  (cytosol)
   Genes: NC_014376_1_2876 or NC_014376_1_401 or NC_014376_1_543

96. DTDP-4-dehydrorhamnose 3,5-epimerase, EC 5.1.3.13
   DTDP-4-dehydro-6-deoxy-D-glucose => DTDP-4-dehydro-6-deoxy-L-mannose  (cytosol)
   Genes: NC_014376_1_3435 or NC_014376_1_3758

97. DTDP-4-dehydrorhamnose reductase, EC 1.1.1.133
   DTDP-4-dehydro-6-deoxy-L-mannose + H+ + Nicotinamide adenine dinucleotide phosphate - reduced => DTDP-L-rhamnose + Nicotinamide adenine dinucleotide phosphate  (cytosol)
   Genes: NC_014376_1_402

98. Rhamnosyl transferase
   DTDP-L-rhamnose + Undecaprenyl diphosphate galactose => DTDP + H+ + Undecaprenyl diphosphate galactose-rhamnose  (cytosol)

99. Mannosyl transferase
   GDP-D-mannose + Undecaprenyl diphosphate galactose-rhamnose => GDP + H+ + Undecaprenyl diphosphate galactose-rhamnose-mannose  (cytosol)

100. UTP-glucose-1-phosphate uridylyltransferase (irreversible), EC 2.7.7.9
   D-Glucose 1-phosphate + H+ + UTP => Diphosphate + UDPglucose  (cytosol)
   Genes: NC_014376_1_3742

101. UDPglucose 6-dehydrogenase, EC 1.1.1.22
   H2O + 2 Nicotinamide adenine dinucleotide + UDPglucose => 3 H+ + 2 Nicotinamide adenine dinucleotide - reduced + UDP-D-glucuronate  (cytosol)

102. Glutamine-fructose-6-phosphate transaminase, EC 2.6.1.16
   D-Fructose 6-phosphate + L-Glutamine => D-Glucosamine 6-phosphate + L-Glutamate  (cytosol)
   Genes: NC_014376_1_1464 or NC_014376_1_1998 or NC_014376_1_2918 or NC_014376_1_3980

103. Phosphoglucosamine mutase, EC 5.4.2.10
   D-Glucosamine 1-phosphate <=> D-Glucosamine 6-phosphate  (cytosol)
   Genes: NC_014376_1_3796

104. Glutamate racemase, EC 5.1.1.3
   D-Glutamate <=> L-Glutamate  (cytosol)
   Genes: NC_014376_1_530

105. Murein D,D-carboxypeptidase (murein5p3p) (periplasm), EC 3.4.16.4
   H2O + Two linked disacharide pentapeptide and tripeptide murein units (uncrosslinked, middle of chain) => D-Alanine + Two linked disacharide tetrapeptide and tripeptide murein units (uncrosslinked, middle of chain)  (extracellular space)
   Genes: NC_014376_1_2016 or NC_014376_1_2409

106. Murein polymerizing transglycosylase
   2 Undecaprenyl-diphospho-N-acetylmuramoyl-(N-acetylglucosamine)-L-ala-D-glu-meso-2,6-diaminopimeloyl-D-ala-D-ala => 2 H+ + Two linked disacharide pentapeptide murein units (uncrosslinked, middle of chain) + 2 Undecaprenyl diphosphate  (extracellular space)
   Genes: NC_014376_1_1554

107. Murein crosslinking transpeptidase 1A:(A2pm->D-ala) (periplasm)
   Two linked disacharide pentapeptide murein units (uncrosslinked, middle of chain) => D-Alanine + Two disacharide linked murein units, pentapeptide crosslinked tetrapeptide (A2pm->D-ala) (middle of chain)  (extracellular space)
   Genes: NC_014376_1_1554 or NC_014376_1_2022

108. Murein D,D-carboxypeptidase (murein5px4p) (periplasm), EC 3.4.16.4
   H2O + Two disacharide linked murein units, pentapeptide crosslinked tetrapeptide (A2pm->D-ala) (middle of chain) => D-Alanine + Two disacharide linked murein units, tetrapeptide corsslinked tetrapeptide (A2pm->D-ala) (middle of chain)  (extracellular space)
   Genes: NC_014376_1_2016 or NC_014376_1_2409

109. Murein crosslinking transpeptidase 1B:(A2pm->A2pm) (periplasm)
   Two linked disacharide pentapeptide murein units (uncrosslinked, middle of chain) => D-Alanyl-D-alanine + Two disacharide linked murein units, pentapeptide corsslinked tripeptide (A2pm->A2pm) (middle of chain)  (extracellular space)
   Genes: NC_014376_1_1554

110. Murein D,D-carboxypeptidase (murein5p5p) (periplasm), EC 3.4.16.4
   H2O + Two linked disacharide pentapeptide murein units (uncrosslinked, middle of chain) => D-Alanine + Two linked disacharide pentapeptide and tetrapeptide murein units (uncrosslinked, middle of chain)  (extracellular space)
   Genes: NC_014376_1_2016 or NC_014376_1_2409

111. Murein D,D-carboxypeptidase (murein5p4p) (periplasm), EC 3.4.16.4
   H2O + Two linked disacharide pentapeptide and tetrapeptide murein units (uncrosslinked, middle of chain) => D-Alanine + Two linked disacharide tetrapeptide murein units (uncrosslinked, middle of chain)  (extracellular space)
   Genes: NC_014376_1_2016 or NC_014376_1_2409

112. Murein polymerizing transglycosylase 2 (three linked units)
   Two linked disacharide pentapeptide murein units (uncrosslinked, middle of chain) + Undecaprenyl-diphospho-N-acetylmuramoyl-(N-acetylglucosamine)-L-ala-D-glu-meso-2,6-diaminopimeloyl-D-ala-D-ala => H+ + Three linked disacharide pentapeptide murein units (uncrosslinked, middle of chain) + Undecaprenyl diphosphate  (extracellular space)
   Genes: NC_014376_1_1554

113. Murein crosslinking transpeptidase 1A:(A2pm->D-ala) (periplasm)
   Three linked disacharide pentapeptide murein units (uncrosslinked, middle of chain) => 2 D-Alanine + Three disacharide linked murein units (pentapeptide crosslinked tetrapeptide (A2pm->D-ala) tetrapeptide corsslinked tetrapeptide (A2pm->D-ala)) (middle of chain)  (extracellular space)
   Genes: NC_014376_1_1554 or NC_014376_1_2022

114. Murein D,D-carboxypeptidase (murein5px4px4p) (periplasm), EC 3.4.16.4
   H2O + Three disacharide linked murein units (pentapeptide crosslinked tetrapeptide (A2pm->D-ala) tetrapeptide corsslinked tetrapeptide (A2pm->D-ala)) (middle of chain) => D-Alanine + Three disacharide linked murein units (tetrapeptide crosslinked tetrapeptide (A2pm->D-ala) & tetrapeptide corsslinked tetrapeptide (A2pm->D-ala)) (middle of chain)  (extracellular space)
   Genes: NC_014376_1_2016 or NC_014376_1_2409

115. Undecaprenyl-diphosphatase (periplasm)
   H2O + Undecaprenyl diphosphate => H+ + Phosphate + Undecaprenyl phosphate  (extracellular space)
   Genes: NC_014376_1_1625

116. Undecaprenyl-diphosphatase
   H2O + Undecaprenyl diphosphate => H+ + Phosphate + Undecaprenyl phosphate  (cytosol)
   Genes: NC_014376_1_1625 or NC_014376_1_2143 or NC_014376_1_3330

117. Undecaprenol-phosphate galactosephosphotransferase
   2 H+ + Undecaprenyl phosphate + UDPgalactose => UMP + Undecaprenyl diphosphate galactose  (cytosol)

118. Undecaprenyl phosphate 4-amino-4-deoxy L-arabinose synthase
   Undecaprenyl phosphate + Uridine 5''-diphospho-{beta}-4-deoxy-4-amino-L-arabinose => Undecaprenyl phosphate-4-amino-4-deoxy-L-arabinose + UDP  (cytosol)
   Genes: NC_014376_1_551

119. GDP-mannose phyrophosphatase, EC 3.6.1.21
   GDP-D-mannose + H2O => GMP + 2 H+ + D-Mannose 1-phosphate  (cytosol)

120. Mannose-1-phosphate guanylyltransferase (GDP), EC 2.7.7.22
   GDP + H+ + D-Mannose 1-phosphate => GDP-D-mannose + Phosphate  (cytosol)
   Genes: NC_014376_1_3752

Genes: NC_014376_1_38, NC_014376_1_35, NC_014376_1_609, NC_014376_1_31, NC_014376_1_36, NC_014376_1_32, NC_014376_1_1250, NC_014376_1_529, NC_014376_1_33, NC_014376_1_1483, NC_014376_1_1484, NC_014376_1_2968, NC_014376_1_1859, NC_014376_1_207, NC_014376_1_494, NC_014376_1_400, NC_014376_1_542, NC_014376_1_3742, NC_014376_1_1464, NC_014376_1_1998, NC_014376_1_2918, NC_014376_1_3980, NC_014376_1_530, NC_014376_1_3752, NC_014376_1_1554, NC_014376_1_2022, NC_014376_1_2016, NC_014376_1_2409, NC_014376_1_2442, NC_014376_1_3796, NC_014376_1_3435, NC_014376_1_3758, NC_014376_1_402, NC_014376_1_2876, NC_014376_1_401, NC_014376_1_543, NC_014376_1_2109, NC_014376_1_2439, NC_014376_1_3940, NC_014376_1_152, NC_014376_1_2441, NC_014376_1_112, NC_014376_1_1083, NC_014376_1_1625, NC_014376_1_2143, NC_014376_1_3330, NC_014376_1_2108, NC_014376_1_551